Nitrotoluene degradation - Acinetobacter sp. DUT-2
KEGG pathway acw00633
Organism: Acinetobacter sp. DUT-2 (Prokaryotes > Bacteria > other Gammaproteobacteria > Acinetobacter)
Genes are placed on KEGG's reference pathway by orthology. The organism may not use every step.
Only part of this genome's gene assignments is listed here.
Class: Metabolism > Xenobiotics biodegradation and metabolism

## Reactions
Trinitrotoluene => 4-Hydroxylamino-2,6-dinitrotoluene. Trinitrotoluene + 2 NADPH + 2 H+ <=> 4-Hydroxylamino-2,6-dinitrotoluene + 2 NADP+ + H2O (R08014, EC 1.-.-.-). Catalysed by nitroreductase / dihydropteridine reductase: A0J50_06585.
Trinitrotoluene => 4-Hydroxylamino-2,6-dinitrotoluene. Trinitrotoluene + 2 NADH + 2 H+ <=> 4-Hydroxylamino-2,6-dinitrotoluene + 2 NAD+ + H2O (R08017, EC 1.-.-.-). Catalysed by nitroreductase / dihydropteridine reductase: A0J50_06585.
Trinitrotoluene => 2-Hydroxylamino-4,6-dinitrotoluene. Trinitrotoluene + 2 NADH + 2 H+ <=> 2-Hydroxylamino-4,6-dinitrotoluene + 2 NAD+ + H2O (R08042, EC 1.-.-.-). Catalysed by nitroreductase / dihydropteridine reductase: A0J50_06585.
